A KEGG organism pathway
Organism: Escherichia coli K-12 W3110 (Prokaryotes > Bacteria > Enterobacteria > Escherichia)
Projected from a reference pathway through KEGG orthologs, so not all of it need apply to this organism.

## Reaction sequence 1 (genes listed for only part of it)
(1) Palmitoyl-CoA => trans-Hexadec-2-enoyl-CoA. Palmitoyl-CoA + FAD <=> trans-Hexadec-2-enoyl-CoA + FADH2 (R01279, EC 1.3.99.-). Catalysed by acyl-CoA dehydrogenase: fadE (JW5020).
(2) trans-Hexadec-2-enoyl-CoA <=> (S)-3-Hydroxyhexadecanoyl-CoA. (S)-3-Hydroxyhexadecanoyl-CoA <=> trans-Hexadec-2-enoyl-CoA + H2O (R04738, EC 4.2.1.17). Catalysed by enoyl-CoA hydratase: paaF (JW1388); 3-hydroxyacyl-CoA dehydrogenase / enoyl-CoA hydratase / 3-hydroxybutyryl-CoA epimerase: yfcX (JW2338); 3-hydroxyacyl-CoA dehydrogenase / enoyl-CoA hydratase / 3-hydroxybutyryl-CoA epimerase / enoyl-CoA isomerase: fadB (JW3822).
(3) (S)-3-Hydroxyhexadecanoyl-CoA <=> 3-Oxopalmitoyl-CoA. (S)-3-Hydroxyhexadecanoyl-CoA + NAD+ <=> 3-Oxopalmitoyl-CoA + NADH + H+ (R04737, EC 1.1.1.35). Catalysed by 3-hydroxyacyl-CoA dehydrogenase / enoyl-CoA hydratase / 3-hydroxybutyryl-CoA epimerase: yfcX; 3-hydroxyacyl-CoA dehydrogenase / enoyl-CoA hydratase / 3-hydroxybutyryl-CoA epimerase / enoyl-CoA isomerase: fadB.
(4) 3-Oxopalmitoyl-CoA <=> Tetradecanoyl-CoA + Acetyl-CoA. Tetradecanoyl-CoA + Acetyl-CoA <=> CoA + 3-Oxopalmitoyl-CoA (R03991, EC 2.3.1.16). Catalysed by acetyl-CoA acyltransferase: yfcY (JW2339), fadA (JW5578).
(5) Tetradecanoyl-CoA => trans-Tetradec-2-enoyl-CoA. Tetradecanoyl-CoA + FAD <=> trans-Tetradec-2-enoyl-CoA + FADH2 (R03990, EC 1.3.99.-). Catalysed by acyl-CoA dehydrogenase: fadE.
(6) trans-Tetradec-2-enoyl-CoA <=> (S)-3-Hydroxytetradecanoyl-CoA. (S)-3-Hydroxytetradecanoyl-CoA <=> trans-Tetradec-2-enoyl-CoA + H2O (R04740, EC 4.2.1.17). Catalysed by enoyl-CoA hydratase: paaF; 3-hydroxyacyl-CoA dehydrogenase / enoyl-CoA hydratase / 3-hydroxybutyryl-CoA epimerase: yfcX; 3-hydroxyacyl-CoA dehydrogenase / enoyl-CoA hydratase / 3-hydroxybutyryl-CoA epimerase / enoyl-CoA isomerase: fadB.
(7) (S)-3-Hydroxytetradecanoyl-CoA <=> 3-Oxotetradecanoyl-CoA. (S)-3-Hydroxytetradecanoyl-CoA + NAD+ <=> 3-Oxotetradecanoyl-CoA + NADH (R04739, EC 1.1.1.35). Catalysed by 3-hydroxyacyl-CoA dehydrogenase / enoyl-CoA hydratase / 3-hydroxybutyryl-CoA epimerase: yfcX; 3-hydroxyacyl-CoA dehydrogenase / enoyl-CoA hydratase / 3-hydroxybutyryl-CoA epimerase / enoyl-CoA isomerase: fadB.
(8) 3-Oxotetradecanoyl-CoA <=> Lauroyl-CoA + Acetyl-CoA. Lauroyl-CoA + Acetyl-CoA <=> CoA + 3-Oxotetradecanoyl-CoA (R03858, EC 2.3.1.16). Catalysed by acetyl-CoA acyltransferase: yfcY, fadA.
(9) Lauroyl-CoA => 2-trans-Dodecenoyl-CoA. Lauroyl-CoA + FAD <=> 2-trans-Dodecenoyl-CoA + FADH2 (R03857, EC 1.3.99.-). Catalysed by acyl-CoA dehydrogenase: fadE.
(10) 2-trans-Dodecenoyl-CoA <=> (S)-3-Hydroxydodecanoyl-CoA. (S)-3-Hydroxydodecanoyl-CoA <=> 2-trans-Dodecenoyl-CoA + H2O (R04170, EC 4.2.1.17). Catalysed by enoyl-CoA hydratase: paaF; 3-hydroxyacyl-CoA dehydrogenase / enoyl-CoA hydratase / 3-hydroxybutyryl-CoA epimerase: yfcX; 3-hydroxyacyl-CoA dehydrogenase / enoyl-CoA hydratase / 3-hydroxybutyryl-CoA epimerase / enoyl-CoA isomerase: fadB.
(11) (S)-3-Hydroxydodecanoyl-CoA <=> 3-Oxododecanoyl-CoA. (S)-3-Hydroxydodecanoyl-CoA + NAD+ <=> 3-Oxododecanoyl-CoA + NADH + H+ (R04741, EC 1.1.1.35). Catalysed by 3-hydroxyacyl-CoA dehydrogenase / enoyl-CoA hydratase / 3-hydroxybutyryl-CoA epimerase: yfcX; 3-hydroxyacyl-CoA dehydrogenase / enoyl-CoA hydratase / 3-hydroxybutyryl-CoA epimerase / enoyl-CoA isomerase: fadB.
(12) 3-Oxododecanoyl-CoA <=> Decanoyl-CoA + Acetyl-CoA. Decanoyl-CoA + Acetyl-CoA <=> CoA + 3-Oxododecanoyl-CoA (R04742, EC 2.3.1.16). Catalysed by acetyl-CoA acyltransferase: yfcY, fadA.
(13) Decanoyl-CoA => trans-Dec-2-enoyl-CoA. Decanoyl-CoA + FAD <=> trans-Dec-2-enoyl-CoA + FADH2 (R04754, EC 1.3.99.-). Catalysed by acyl-CoA dehydrogenase: fadE.
(14) trans-Dec-2-enoyl-CoA <=> (S)-Hydroxydecanoyl-CoA. (S)-Hydroxydecanoyl-CoA <=> trans-Dec-2-enoyl-CoA + H2O (R04744, EC 4.2.1.17). Catalysed by enoyl-CoA hydratase: paaF; 3-hydroxyacyl-CoA dehydrogenase / enoyl-CoA hydratase / 3-hydroxybutyryl-CoA epimerase: yfcX; 3-hydroxyacyl-CoA dehydrogenase / enoyl-CoA hydratase / 3-hydroxybutyryl-CoA epimerase / enoyl-CoA isomerase: fadB.
(15) (S)-Hydroxydecanoyl-CoA <=> 3-Oxodecanoyl-CoA. Reaction R04743. No gene is listed for this step.
(16) 3-Oxodecanoyl-CoA <=> Octanoyl-CoA + Acetyl-CoA. Octanoyl-CoA + Acetyl-CoA <=> CoA + 3-Oxodecanoyl-CoA (R03778, EC 2.3.1.16). Catalysed by acetyl-CoA acyltransferase: yfcY, fadA.
(17) Octanoyl-CoA => trans-Oct-2-enoyl-CoA. Octanoyl-CoA + FAD <=> trans-Oct-2-enoyl-CoA + FADH2 (R03777, EC 1.3.99.-). Catalysed by acyl-CoA dehydrogenase: fadE.
(18) trans-Oct-2-enoyl-CoA <=> (S)-3-Hydroxyoctanoyl-CoA. (S)-3-Hydroxyoctanoyl-CoA <=> trans-Oct-2-enoyl-CoA + H2O (R04746, EC 4.2.1.17). Catalysed by enoyl-CoA hydratase: paaF; 3-hydroxyacyl-CoA dehydrogenase / enoyl-CoA hydratase / 3-hydroxybutyryl-CoA epimerase: yfcX; 3-hydroxyacyl-CoA dehydrogenase / enoyl-CoA hydratase / 3-hydroxybutyryl-CoA epimerase / enoyl-CoA isomerase: fadB.
(19) (S)-3-Hydroxyoctanoyl-CoA <=> 3-Oxooctanoyl-CoA. (S)-3-Hydroxyoctanoyl-CoA + NAD+ <=> 3-Oxooctanoyl-CoA + NADH + H+ (R04745, EC 1.1.1.35). Catalysed by 3-hydroxyacyl-CoA dehydrogenase / enoyl-CoA hydratase / 3-hydroxybutyryl-CoA epimerase: yfcX; 3-hydroxyacyl-CoA dehydrogenase / enoyl-CoA hydratase / 3-hydroxybutyryl-CoA epimerase / enoyl-CoA isomerase: fadB.
(20) 3-Oxooctanoyl-CoA <=> Hexanoyl-CoA + Acetyl-CoA. Hexanoyl-CoA + Acetyl-CoA <=> CoA + 3-Oxooctanoyl-CoA (R04747, EC 2.3.1.16). Catalysed by acetyl-CoA acyltransferase: yfcY, fadA.
(21) Hexanoyl-CoA => trans-Hex-2-enoyl-CoA. Hexanoyl-CoA + FAD <=> trans-Hex-2-enoyl-CoA + FADH2 (R04751, EC 1.3.99.-). Catalysed by acyl-CoA dehydrogenase: fadE.
(22) trans-Hex-2-enoyl-CoA <=> (S)-Hydroxyhexanoyl-CoA. (S)-Hydroxyhexanoyl-CoA <=> trans-Hex-2-enoyl-CoA + H2O (R04749, EC 4.2.1.17). Catalysed by enoyl-CoA hydratase: paaF; 3-hydroxyacyl-CoA dehydrogenase / enoyl-CoA hydratase / 3-hydroxybutyryl-CoA epimerase: yfcX; 3-hydroxyacyl-CoA dehydrogenase / enoyl-CoA hydratase / 3-hydroxybutyryl-CoA epimerase / enoyl-CoA isomerase: fadB.
(23) (S)-Hydroxyhexanoyl-CoA <=> 3-Oxohexanoyl-CoA. (S)-Hydroxyhexanoyl-CoA + NAD+ <=> 3-Oxohexanoyl-CoA + NADH + H+ (R04748, EC 1.1.1.35). Catalysed by 3-hydroxyacyl-CoA dehydrogenase / enoyl-CoA hydratase / 3-hydroxybutyryl-CoA epimerase: yfcX; 3-hydroxyacyl-CoA dehydrogenase / enoyl-CoA hydratase / 3-hydroxybutyryl-CoA epimerase / enoyl-CoA isomerase: fadB.
(24) 3-Oxohexanoyl-CoA <=> Butanoyl-CoA + Acetyl-CoA. Acetyl-CoA + Butanoyl-CoA <=> CoA + 3-Oxohexanoyl-CoA (R01177, EC 2.3.1.16, 2.3.1.9). Catalysed by acetyl-CoA C-acetyltransferase: atoB (JW2218), yqeF (JW5453); acetyl-CoA acyltransferase: yfcY, fadA.
(25) Butanoyl-CoA => Crotonoyl-CoA. Butanoyl-CoA + FAD <=> FADH2 + Crotonoyl-CoA (R01175, EC 1.3.99.-). Catalysed by acyl-CoA dehydrogenase: fadE.
(26) Crotonoyl-CoA <=> (S)-3-Hydroxybutanoyl-CoA. (S)-3-Hydroxybutanoyl-CoA <=> Crotonoyl-CoA + H2O (R03026, EC 4.2.1.17). Catalysed by enoyl-CoA hydratase: paaF; 3-hydroxyacyl-CoA dehydrogenase / enoyl-CoA hydratase / 3-hydroxybutyryl-CoA epimerase: yfcX; 3-hydroxyacyl-CoA dehydrogenase / enoyl-CoA hydratase / 3-hydroxybutyryl-CoA epimerase / enoyl-CoA isomerase: fadB.
(27) (S)-3-Hydroxybutanoyl-CoA <=> Acetoacetyl-CoA. (S)-3-Hydroxybutanoyl-CoA + NAD+ <=> Acetoacetyl-CoA + NADH + H+ (R01975, EC 1.1.1.35). Catalysed by 3-hydroxyacyl-CoA dehydrogenase / enoyl-CoA hydratase / 3-hydroxybutyryl-CoA epimerase: yfcX; 3-hydroxyacyl-CoA dehydrogenase / enoyl-CoA hydratase / 3-hydroxybutyryl-CoA epimerase / enoyl-CoA isomerase: fadB.
(28) Acetoacetyl-CoA <=> Acetyl-CoA. 2 Acetyl-CoA <=> CoA + Acetoacetyl-CoA (R00238, EC 2.3.1.16, 2.3.1.9). Catalysed by acetyl-CoA C-acetyltransferase: atoB, yqeF; acetyl-CoA acyltransferase: yfcY, fadA.

## Further reactions
Hexadecanoic acid <=> Palmitoyl-CoA. ATP + Hexadecanoic acid + CoA <=> AMP + Palmitoyl-CoA + Diphosphate (R01280, EC 6.2.1.3). Catalysed by long-chain-fatty-acid---CoA ligase: fadD (JW1794).
(S)-3-Hydroxybutanoyl-CoA <=> (R)-3-Hydroxybutanoyl-CoA (R03276, EC 5.1.2.3). Catalysed by 3-hydroxyacyl-CoA dehydrogenase / enoyl-CoA hydratase / 3-hydroxybutyryl-CoA epimerase: yfcX; 3-hydroxyacyl-CoA dehydrogenase / enoyl-CoA hydratase / 3-hydroxybutyryl-CoA epimerase / enoyl-CoA isomerase: fadB.
Acyl-carrier protein + Long-chain fatty acid <=> Long-chain acyl-[acyl-carrier protein]. ATP + Long-chain fatty acid + Acyl-carrier protein <=> AMP + Diphosphate + Long-chain acyl-[acyl-carrier protein] (R01406, EC 6.2.1.20). Catalysed by acyl-[acyl-carrier-protein]-phospholipid O-acyltransferase / long-chain-fatty-acid--[acyl-carrier-protein] ligase: aas (JW2804).
cis,cis-3,6-Dodecadienoyl-CoA <=> trans,cis-Lauro-2,6-dienoyl-CoA (R04756, EC 5.3.3.8). Catalysed by 3-hydroxyacyl-CoA dehydrogenase / enoyl-CoA hydratase / 3-hydroxybutyryl-CoA epimerase / enoyl-CoA isomerase: fadB.
Primary alcohol <=> Aldehyde. Primary alcohol + NAD+ <=> Aldehyde + NADH + H+ (R00623, EC 1.1.1.1). Catalysed by S-(hydroxymethyl)glutathione dehydrogenase / alcohol dehydrogenase: frmA (JW0347); acetaldehyde dehydrogenase / alcohol dehydrogenase: adhE (JW1228); alcohol dehydrogenase, propanol-preferring: adhP (JW1474); alcohol dehydrogenase: yiaY (JW5648).
Oxidized rubredoxin => Reduced rubredoxin. 2 Reduced rubredoxin + NAD+ + H+ <=> 2 Oxidized rubredoxin + NADH (R02000, EC 1.18.1.3). Catalysed by 3-phenylpropionate/trans-cinnamate dioxygenase ferredoxin reductase component: hcaD (JW2526).

## Compounds on the reference map, across all species
CoA; Acetyl-CoA; Aldehyde; Butanoyl-CoA; Palmitoyl-CoA; Fatty acid; Primary alcohol; Acyl-carrier protein; Hexadecanoic acid; Acetoacetyl-CoA; Reduced rubredoxin; Oxidized rubredoxin; Glutarate; Hexadecanal; Glutaryl-CoA; Long-chain fatty acid; 1-Hexadecanol; Crotonoyl-CoA; (S)-3-Hydroxybutanoyl-CoA; Alkane; Lauroyl-CoA; Octanoyl-CoA; Tetradecanoyl-CoA; L-Palmitoylcarnitine; 2-trans-Dodecenoyl-CoA; omega-Hydroxy fatty acid; (R)-3-Hydroxybutanoyl-CoA; alpha-Hydroxy fatty acid; (S)-3-Hydroxyhexadecanoyl-CoA; 3-Oxopalmitoyl-CoA; (S)-3-Hydroxytetradecanoyl-CoA; 3-Oxotetradecanoyl-CoA; (S)-3-Hydroxydodecanoyl-CoA; 3-Oxododecanoyl-CoA; (S)-Hydroxydecanoyl-CoA; 3-Oxodecanoyl-CoA; (S)-3-Hydroxyoctanoyl-CoA; 3-Oxooctanoyl-CoA; (S)-Hydroxyhexanoyl-CoA; 3-Oxohexanoyl-CoA; Hexanoyl-CoA; trans-Hex-2-enoyl-CoA; trans-Hexadec-2-enoyl-CoA; trans-Tetradec-2-enoyl-CoA; Decanoyl-CoA; trans-Dec-2-enoyl-CoA; trans-Oct-2-enoyl-CoA; trans,cis-Lauro-2,6-dienoyl-CoA; cis,cis-3,6-Dodecadienoyl-CoA; Long-chain acyl-[acyl-carrier protein]

The pathway described above: Fatty acid degradation - Escherichia coli K-12 W3110
KEGG pathway ecj00071
Class: Metabolism > Lipid metabolism

## Modules complete in this genome
beta-Oxidation, acyl-CoA synthesis (M00086)
beta-Oxidation (M00087)

## Related pathways
Citrate cycle (TCA cycle); Fatty acid biosynthesis; Glycerolipid metabolism; Glyoxylate and dicarboxylate metabolism; Butanoate metabolism
